One subsystem of SRR9206067.asm1 (Gibbons-Lab/2021_microbiome_course_data), a genome-scale metabolic model of an organism or community that the file does not name: 44 reactions and 32 genes.
The model file names no subsystems; reactions are grouped by the subsystem or pathway that their identifiers have in BiGG, VMH, KEGG or MetaCyc, so a group may be only a fragment of its pathway.

1. 3-hydroxyacyl-[acyl-carrier-protein] dehydratase (n-C8:0), EC 2.3.1.-, 2.3.1.85, 2.3.1.86, 4.2.1.58, 4.2.1.59, 4.2.1.61
   (R)-3-Hydroxyoctanoyl-[acyl-carrier protein] => H2O + Trans-Oct-2-enoyl-[acyl-carrier protein]  (cytosol)
   Genes: k141_22_207

2. Enoyl-[acyl-carrier-protein] reductase (NADH) (n-C8:0), EC 2.3.1.-
   H+ + NADH + Trans-Oct-2-enoyl-[acyl-carrier protein] => NAD+ + Octanoyl-ACP (n-C8:0ACP)  (cytosol)
   Genes: k141_20_5

3. Fatty-acyl-ACP hydrolase, EC 3.1.2.21
   H2O + Octanoyl-ACP (n-C8:0ACP) => Acyl carrier protein + H+ + Octanoate (n-C8:0)  (cytosol)

4. Acyl-[acyl-carrier-protein] synthetase  (n-C14:1), EC 6.2.1.20
   Acyl carrier protein + ATP + Tetradecenoate (n-C14:1) => AMP + Diphosphate + Cis-tetradec-7-enoyl-[acyl-carrier protein] (n-C14:1)  (cytosol)
   Genes: k141_10_16 or k141_57_243

5. Acyl-[acyl-carrier-protein] synthetase  (n-C16:1)
   Acyl carrier protein + ATP + Hexadecenoate (n-C16:1) => AMP + Cis-hexadec-9-enoyl-[acyl-carrier protein] (n-C16:1) + Diphosphate  (cytosol)
   Genes: k141_10_16 or k141_57_243

6. Acyl-[acyl-carrier-protein] synthetase  (n-C12:0), EC 6.2.1.
   Acyl carrier protein + ATP + Dodecanoate (n-C12:0) => AMP + Dodecanoyl-ACP (n-C12:0ACP) + Diphosphate  (cytosol)
   Genes: k141_10_16 or k141_57_243

7. Acyl-[acyl-carrier-protein] synthetase  (n-C8:0), EC 6.2.1.
   Acyl carrier protein + ATP + Octanoate (n-C8:0) => AMP + Octanoyl-ACP (n-C8:0ACP) + Diphosphate  (cytosol)
   Genes: k141_10_16 or k141_57_243

8. D-alanine-D-alanine ligase (reversible), EC 6.3.2.4
   2 D-Alanine + ATP <=> ADP + D-Alanyl-D-alanine + H+ + Phosphate  (cytosol)
   Genes: k141_37_166

9. UDP-N-acetylmuramoyl-L-alanyl-D-glutamyl-meso-2,6-diaminopimeloyl-D-alanyl-D-alanine synthetase, EC 6.3.2.10
   D-Alanyl-D-alanine + ATP + UDP-N-acetylmuramoyl-L-alanyl-D-gamma-glutamyl-meso-2,6-diaminopimelate => ADP + H+ + Phosphate + UDP-N-acetylmuramoyl-L-alanyl-D-glutamyl-meso-2,6-diaminopimeloyl-D-alanyl-D-alanine  (cytosol)
   Genes: k141_37_205

10. Phospho-N-acetylmuramoyl-pentapeptide-transferase (meso-2,6-diaminopimelate), EC 2.7.8.13
   Undecaprenyl phosphate + UDP-N-acetylmuramoyl-L-alanyl-D-glutamyl-meso-2,6-diaminopimeloyl-D-alanyl-D-alanine => Undecaprenyl-diphospho-N-acetylmuramoyl-L-alanyl-D-glutamyl-meso-2,6-diaminopimeloyl-D-alanyl-D-alanine + UMP  (cytosol)
   Genes: k141_37_329

11. UDP-N-acetylglucosamine-N-acetylmuramyl-(pentapeptide)pyrophosphoryl-undecaprenol N-acetylglucosamine transferase, EC 2.4.1.227
   UDP-N-acetyl-D-glucosamine + Undecaprenyl-diphospho-N-acetylmuramoyl-L-alanyl-D-glutamyl-meso-2,6-diaminopimeloyl-D-alanyl-D-alanine => H+ + Undecaprenyl-diphospho-N-acetylmuramoyl-(N-acetylglucosamine)-L-ala-D-glu-meso-2,6-diaminopimeloyl-D-ala-D-ala + UDP  (cytosol)
   Genes: k141_37_332

12. Fatty-acid-CoA ligase (decanoate transport via vectoral Co-A coupling)
   ATP [cytosol] + CoA [cytosol] + Decanoate (n-C10:0) [periplasm] + H+ [periplasm] => AMP [cytosol] + Decanoyl-CoA (n-C10:0CoA) [cytosol] + H+ [cytosol] + Diphosphate [cytosol]
   Genes: k141_19_54 or k141_37_142 or k141_41_81 or k141_54_370 or k141_57_243

13. Fatty-acid-CoA ligase (dodecanoate transport via vectoral Co-A coupling)
   ATP [cytosol] + CoA [cytosol] + Dodecanoate (n-C12:0) [periplasm] + H+ [periplasm] => AMP [cytosol] + Dodecanoyl-CoA (n-C12:0CoA) [cytosol] + H+ [cytosol] + Diphosphate [cytosol]
   Genes: k141_19_54 or k141_37_142 or k141_41_81 or k141_54_370 or k141_57_243

14. Fatty-acid-CoA thioesterase (dodecanoate), EC 3.1.2.2
   Dodecanoyl-CoA (n-C12:0CoA) + H2O => CoA + Dodecanoate (n-C12:0) + H+  (cytosol)

15. Fatty-acid-CoA ligase (tetradecanoate transport via vectoral Co-A coupling)
   ATP [cytosol] + CoA [cytosol] + H+ [periplasm] + Tetradecanoate (n-C14:0) [periplasm] => AMP [cytosol] + H+ [cytosol] + Diphosphate [cytosol] + Tetradecanoyl-CoA (n-C14:0CoA) [cytosol]
   Genes: k141_19_54 or k141_37_142 or k141_41_81 or k141_54_370 or k141_57_243

16. Fatty-acid-CoA thioesterase (tetradecanoate), EC 3.1.2.2
   H2O + Tetradecanoyl-CoA (n-C14:0CoA) => CoA + H+ + Tetradecanoate (n-C14:0)  (cytosol)

17. Fatty-acid-CoA ligase (tetradecenoate transport via vectoral Co-A coupling)
   ATP [cytosol] + CoA [cytosol] + H+ [periplasm] + Tetradecenoate (n-C14:1) [periplasm] => AMP [cytosol] + H+ [cytosol] + Diphosphate [cytosol] + Tetradecenoyl-CoA (n-C14:1CoA) [cytosol]
   Genes: k141_19_54 or k141_37_142 or k141_41_81 or k141_54_370 or k141_57_243

18. Fatty-acid-CoA thioesterase (tetradecenoate)
   H2O + Tetradecenoyl-CoA (n-C14:1CoA) => CoA + H+ + Tetradecenoate (n-C14:1)  (cytosol)

19. Fatty-acid-CoA ligase (hexadecanoate transport via vectoral Co-A coupling)
   ATP [cytosol] + CoA [cytosol] + H+ [periplasm] + Hexadecanoate (n-C16:0) [periplasm] => AMP [cytosol] + H+ [cytosol] + Palmitoyl-CoA (n-C16:0CoA) [cytosol] + Diphosphate [cytosol]
   Genes: k141_19_54 or k141_37_142 or k141_41_81 or k141_54_370 or k141_57_243

20. Fatty-acid-CoA thioesterase (hexadecanoate), EC 3.1.2.2, 3.1.2.22
   H2O + Palmitoyl-CoA (n-C16:0CoA) => CoA + H+ + Hexadecanoate (n-C16:0)  (cytosol)

21. Fatty-acid-CoA ligase (hexadecenoate transport via vectoral Co-A coupling)
   ATP [cytosol] + CoA [cytosol] + H+ [periplasm] + Hexadecenoate (n-C16:1) [periplasm] => AMP [cytosol] + H+ [cytosol] + Hexadecenoyl-CoA (n-C16:1CoA) [cytosol] + Diphosphate [cytosol]
   Genes: k141_19_54 or k141_37_142 or k141_41_81 or k141_54_370 or k141_57_243

22. Fatty-acid-CoA thioesterase (hexadecenoate)
   H2O + Hexadecenoyl-CoA (n-C16:1CoA) => CoA + H+ + Hexadecenoate (n-C16:1)  (cytosol)

23. Fatty-acid-CoA ligase (octadecanoate transport via vectoral Co-A coupling)
   ATP [cytosol] + CoA [cytosol] + H+ [periplasm] + Octadecanoate (n-C18:0) [periplasm] => AMP [cytosol] + H+ [cytosol] + Diphosphate [cytosol] + Stearoyl-CoA (n-C18:0CoA) [cytosol]
   Genes: k141_19_54 or k141_37_142 or k141_41_81 or k141_54_370 or k141_57_243

24. Fatty-acid-CoA thioesterase (octadecanoate), EC 3.1.2.2
   H2O + Stearoyl-CoA (n-C18:0CoA) => CoA + H+ + Octadecanoate (n-C18:0)  (cytosol)

25. Fatty-acid-CoA ligase (octadecenoate transport via vectoral Co-A coupling)
   ATP [cytosol] + CoA [cytosol] + H+ [periplasm] + Octadecenoate (n-C18:1) [periplasm] => AMP [cytosol] + H+ [cytosol] + Octadecenoyl-CoA (n-C18:1CoA) [cytosol] + Diphosphate [cytosol]
   Genes: k141_19_54 or k141_37_142 or k141_41_81 or k141_54_370 or k141_57_243

26. Fatty-acid-CoA thioesterase (octadecenoate)
   H2O + Octadecenoyl-CoA (n-C18:1CoA) => CoA + H+ + Octadecenoate (n-C18:1)  (cytosol)

27. Fatty-acid-CoA ligase (hexanoate transport via vectoral Co-A coupling)
   ATP [cytosol] + CoA [cytosol] + H+ [periplasm] + Hexanoate (n-C6:0) [periplasm] => AMP [cytosol] + H+ [cytosol] + Hexanoyl-CoA (n-C6:0CoA) [cytosol] + Diphosphate [cytosol]
   Genes: k141_19_54 or k141_37_142 or k141_41_81 or k141_54_370 or k141_57_243

28. Fatty-acid-CoA thioesterase (hexanoate)
   H2O + Hexanoyl-CoA (n-C6:0CoA) => CoA + H+ + Hexanoate (n-C6:0)  (cytosol)

29. Fatty-acid-CoA ligase (octanoate transport via vectoral Co-A coupling)
   ATP [cytosol] + CoA [cytosol] + H+ [periplasm] + Octanoate (n-C8:0) [periplasm] => AMP [cytosol] + H+ [cytosol] + Octanoyl-CoA (n-C8:0CoA) [cytosol] + Diphosphate [cytosol]
   Genes: k141_19_54 or k141_37_142 or k141_41_81 or k141_54_370 or k141_57_243

30. Glucosamine-1-phosphate N-acetyltransferase, EC 2.3.1.157, 2.3.1.4
   Acetyl-CoA + D-Glucosamine 1-phosphate => N-Acetyl-D-glucosamine 1-phosphate + CoA + H+  (cytosol)
   Genes: k141_13_1 or k141_15_66 or k141_20_41

31. UDP-N-acetylglucosamine diphosphorylase, EC 2.7.7.23
   N-Acetyl-D-glucosamine 1-phosphate + H+ + UTP => Diphosphate + UDP-N-acetyl-D-glucosamine  (cytosol)
   Genes: k141_13_1 or k141_15_66 or k141_20_41

32. UDP-N-acetylglucosamine 1-carboxyvinyltransferase, EC 2.5.1.7
   Phosphoenolpyruvate + UDP-N-acetyl-D-glucosamine => Phosphate + UDP-N-acetyl-3-O-(1-carboxyvinyl)-D-glucosamine  (cytosol)
   Genes: k141_54_239

33. UDP-N-acetylenolpyruvoylglucosamine reductase, EC 1.3.1.98
   H+ + NADPH + UDP-N-acetyl-3-O-(1-carboxyvinyl)-D-glucosamine => NADP+ + UDP-N-acetylmuramate  (cytosol)
   Genes: k141_41_105

34. UDP-N-acetylmuramoyl-L-alanine synthetase, EC 6.3.2.8
   L-Alanine + ATP + UDP-N-acetylmuramate => ADP + H+ + Phosphate + UDP-N-acetylmuramoyl-L-alanine  (cytosol)
   Genes: k141_37_330 or k141_37_333

35. UDP-N-acetylmuramoyl-L-alanyl-D-glutamate synthetase, EC 6.3.2.9
   ATP + D-Glutamate + UDP-N-acetylmuramoyl-L-alanine => ADP + H+ + Phosphate + UDP-N-acetylmuramoyl-L-alanyl-D-glutamate  (cytosol)
   Genes: k141_37_330

36. UDP-N-acetylmuramoyl-L-alanyl-D-glutamyl-meso-2,6-diaminopimelate synthetase, EC 6.3.2.13
   Meso-2,6-Diaminoheptanedioate + ATP + UDP-N-acetylmuramoyl-L-alanyl-D-glutamate => ADP + H+ + Phosphate + UDP-N-acetylmuramoyl-L-alanyl-D-gamma-glutamyl-meso-2,6-diaminopimelate  (cytosol)
   Genes: k141_37_328

37. UTP-glucose-1-phosphate uridylyltransferase (irreversible), EC 2.7.7.64, 2.7.7.9
   D-Glucose 1-phosphate + H+ + UTP => Diphosphate + UDPglucose  (cytosol)
   Genes: k141_17_19

38. Glutamine-fructose-6-phosphate transaminase, EC 2.6.1.16
   D-Fructose 6-phosphate + L-Glutamine => D-Glucosamine 6-phosphate + L-Glutamate  (cytosol)
   Genes: k141_15_94

39. Phosphoglucosamine mutase, EC 5.4.2.10
   D-Glucosamine 1-phosphate <=> D-Glucosamine 6-phosphate  (cytosol)
   Genes: k141_20_1 or k141_54_407

40. Glutamate racemase, EC 5.1.1.3
   D-Glutamate <=> L-Glutamate  (cytosol)
   Genes: k141_37_156

41. Mannose-1-phosphate guanylyltransferase (GDP), EC 2.7.7.22
   GDP + H+ + D-Mannose 1-phosphate => GDP-D-mannose + Phosphate  (cytosol)
   Genes: k141_20_43 or k141_21_123 or k141_41_61

42. Myo-inositol 1-phosphatase, EC 3.1.3.25
   H2O + 1D-myo-Inositol 1-phosphate => Myo-Inositol + Phosphate  (cytosol)
   Genes: k141_18_102 or k141_52_12

43. Undecaprenyl-diphosphatase
   H2O + Undecaprenyl diphosphate => H+ + Phosphate + Undecaprenyl phosphate  (cytosol)
   Genes: k141_33_79 or k141_35_16

44. Undecaprenyl-diphosphatase (periplasm)
   H2O + Undecaprenyl diphosphate => H+ + Phosphate + Undecaprenyl phosphate  (extracellular space)
   Genes: k141_35_16

Subsystem: Cell Envelope Biosynthesis